One subsystem of Path2Models BMID000000141235, a genome-scale metabolic model of Trichodesmium erythraeum (strain IMS101): 21 reactions and 34 genes.
The model assigns no subsystems; reactions are grouped by the KEGG pathway of their KEGG reaction, so a group may be only a fragment of its pathway. Arrows are two-way because the pipeline did not curate directions.

reaction | equation | compartment | EC | gene rule | PMID
isocitrate hydro-lyase (cis-aconitate-forming) | H2O + cis-aconitate(3-) <-> isocitrate(3-) | intracellular | 4.2.1.3 | Tery_0664 | -
citrate hydro-lyase (cis-aconitate-forming) | H2O + cis-aconitate(3-) <-> citrate | intracellular | 4.2.1.3, 4.2.1.4 | Tery_0664 or MetaCyc_GJDR_670_MONOMER | -
acetyl-CoA:oxaloacetate C-acetyltransferase (thioester-hydrolysing) | H2O + acetyl-CoA(4-) + oxaloacetate <-> H(+) + CoA + citrate | intracellular | 2.3.3.1, 2.3.3.3, 4.1.3.7 | Tery_1580 or MetaCyc_GJDR_1589_MONOMER | -
L-Glutamate:ammonia ligase (ADP-forming) | H(+) + L-glutamine zwitterion + ADP + phosphate <-> NH4(+) + ATP + L-glutamate | intracellular | 6.3.1.2 | Tery_3834 or Tery_4681 or Tery_3991 or MetaCyc_GJDR_3874_MONOMER or MetaCyc_GJDR_4728_MONOMER | -
L-glutamate:ferredoxin oxidoreductase (transaminating) | 2 H(+) + 2 reduced ferredoxin + 2-oxoglutarate + L-glutamine zwitterion <-> 2 oxidized ferredoxin + 2 L-glutamate | intracellular | 1.4.7.1 | Tery_0466 or MetaCyc_GJDR_471_MONOMER | -
glycine synthase | glycine + (6S)-5,6,7,8-tetrahydrofolate + NAD(+) <-> NADH(2-) + CO(2) + NH4(+) + (6R)-5,10-methylenetetrahydrofolate | intracellular | 1.4.4.2, 1.8.1.4, 2.1.2.10 | Tery_5032 or Tery_2041 or MetaCyc_GJDR_3201_MONOMER | -
Formate:NAD+ oxidoreductase | formate + NAD(+) <-> NADH(2-) + CO(2) | intracellular | 1.2.1.2 | MetaCyc_GJDR_409_MONOMER | -
Glycolate:NAD+ oxidoreductase | H(+) + NADH(2-) + glyoxylate <-> glycolate + NAD(+) | intracellular | 1.1.1.26, 1.1.1.29, 1.1.1.79 | Tery_2054 or Tery_2056 or Tery_2398 or Tery_4091 | -
Glycolate:oxygen 2-oxidoreductase | hydrogen peroxide + glyoxylate <-> glycolate + dioxygen | intracellular | 1.1.3.-, 1.1.3.15 | Tery_2054 or Tery_2056 or Tery_2398 or Tery_4091 | -
2-Phosphoglycolate phosphohydrolase | H2O + 2-phosphonatoglycolate(3-) <-> glycolate + phosphate | intracellular | 3.1.3.18 | Tery_4662 | -
glycolate:NADP+ oxidoreductase | H(+) + NADPH + glyoxylate <-> glycolate + NADP(+) | intracellular | 1.1.1.26, 1.1.1.79 | Tery_2054 or Tery_2056 or Tery_2398 or Tery_4091 | -
glycolate:acceptor 2-oxidoreductase | AH2 + glyoxylate <-> glycolate + an oxidized electron acceptor | intracellular | 1.1.99.14 | Tery_2054 or Tery_2056 or Tery_2398 or Tery_4091 | -
D-Ribulose 1,5-bisphosphate oxygenase | 2 H(+) + 3-phospho-D-glycerate + 2-phosphonatoglycolate(3-) <-> D-ribulose 1,5-bisphosphate(4-) + dioxygen | intracellular | 4.1.1.-, 4.1.1.39 | Tery_4408 or Tery_4410 or Tery_0392 or Tery_2503 | -
hydrogen-peroxide:hydrogen-peroxide oxidoreductase | 2 H2O + dioxygen <-> 2 hydrogen peroxide | intracellular | 1.11.1.21, 1.11.1.6 | MetaCyc_GJDR_1771_MONOMER or MetaCyc_GJDR_1772_MONOMER or MetaCyc_GJDR_1770_MONOMER | -
(S)-malate:NAD+ oxidoreductase | H(+) + NADH(2-) + oxaloacetate <-> NAD(+) + (S)-malate | intracellular | 1.1.1.299, 1.1.1.37, 1.1.1.38 | - | -
5,10-Methylenetetrahydrofolate:glycine hydroxymethyltransferase | (6R)-5,10-methylenetetrahydrofolate + H2O + glycine <-> L-serine + (6S)-5,6,7,8-tetrahydrofolate | intracellular | 2.1.2.1 | Tery_2660 or Tery_2041 or MetaCyc_GJDR_2683_MONOMER | -
L-Serine:glyoxylate aminotransferase | L-serine + glyoxylate <-> glycine + 3-hydroxypyruvate | intracellular | 2.6.1.45 | Tery_2660 or MetaCyc_GJDR_3197_MONOMER | -
10-Formyltetrahydrofolate amidohydrolase | H2O + 10-formyltetrahydrofolate(2-) <-> H(+) + formate + (6S)-5,6,7,8-tetrahydrofolate | intracellular | 3.5.1.10 | - | -
N-Formyl-L-aspartate amidohydrolase | H2O + N-formyl-L-aspartate(2-) <-> formate + L-aspartate(1-) | intracellular | 3.5.1.15, 3.5.1.8 | Tery_4698 | -
ATP:(R)-glycerate 3-phosphotransferase | H(+) + 3-phospho-D-glycerate + ADP <-> D-glycerate + ATP | intracellular | 2.7.1.31 | Tery_3799 or MetaCyc_GJDR_3838_MONOMER | -
4-hydroxy-2-oxoglutarate glyoxylate-lyase (pyruvate-forming) | pyruvate + glyoxylate <-> 4-hydroxy-2-oxoglutarate(2-) | intracellular | 4.1.1.3, 4.1.2.14, 4.1.3.16 | Tery_4949 | -

Genes: Tery_0664, MetaCyc_GJDR_670_MONOMER, Tery_1580, MetaCyc_GJDR_1589_MONOMER, Tery_3834, Tery_4681, Tery_3991, MetaCyc_GJDR_3874_MONOMER, MetaCyc_GJDR_4728_MONOMER, Tery_3799, MetaCyc_GJDR_3838_MONOMER, Tery_2660, Tery_2041, MetaCyc_GJDR_2683_MONOMER, Tery_4698, Tery_4949, Tery_2054, Tery_2056, Tery_2398, Tery_4091, Tery_4408, Tery_4410, Tery_0392, Tery_2503, Tery_4662, Tery_5032, MetaCyc_GJDR_3201_MONOMER, Tery_0466, MetaCyc_GJDR_471_MONOMER, MetaCyc_GJDR_3197_MONOMER, MetaCyc_GJDR_409_MONOMER, MetaCyc_GJDR_1771_MONOMER, MetaCyc_GJDR_1772_MONOMER, MetaCyc_GJDR_1770_MONOMER

Subsystem: Glyoxylate and dicarboxylate metabolism